. (ModelSEED/MicrobiomeNotebooks): Starch and sucrose metabolism
Organism: Parabacteroides sp. D13
11 reactions and 18 genes.
The model file names no subsystems; reactions are grouped by the subsystem or pathway that their identifiers have in BiGG, VMH, KEGG or MetaCyc, so a group may be only a fragment of its pathway.

1. Trehalose-6-phosphate phosphohydrolase (rxn02004_c0), EC 3.1.3.12
   H2O + Trehalose 6-phosphate → Phosphate + TRHL  (cytosol)
   Genes: LOJHAC_23140

2. alpha,alpha-Trehalose glucohydrolase (rxn00007_c0), EC 3.2.1.28
   H2O + TRHL ⇌ 2 D-Glucose  (cytosol)
   Genes: LOJHAC_19270

3. Amylomaltase (maltotetraose) (rxn08127_c0), EC 2.4.1.25, 2.4.1.8, 3.2.1.20
   Maltose + Maltotetraose ⇌ D-Glucose + Maltopentaose  (cytosol)
   Genes: LOJHAC_00015

4. Amylomaltase (maltopentaose) (rxn08128_c0), EC 2.4.1.25, 2.4.1.8, 3.2.1.20
   Maltose + Maltopentaose ⇌ D-Glucose + Maltohexaose  (cytosol)
   Genes: LOJHAC_00015

5. Amylomaltase (maltotriose) (rxn08126_c0), EC 2.4.1.25, 2.4.1.8, 3.2.1.20
   Maltose + Amylotriose ⇌ D-Glucose + Maltotetraose  (cytosol)
   Genes: LOJHAC_00015

6. Maltodextrin glucosidase (maltotriose) (rxn05746_c0), EC 2.4.1.8, 3.2.1.20
   H2O + Amylotriose ⇌ D-Glucose + Maltose  (cytosol)
   Genes: LOJHAC_21330

7. maltose glucohydrolase (rxn00022_c0), EC 3.2.1.20
   H2O + Maltose → 2 D-Glucose  (cytosol)
   Genes: LOJHAC_03790 or LOJHAC_09760 or LOJHAC_21330

8. beta-D-Glucose 1-phosphate 1,6-phosphomutase (rxn01967_c0), EC 5.4.2.6
   beta-D-Glucose 1-phosphate ⇌ beta-D-Glucose 6-phosphate  (cytosol)
   Genes: LOJHAC_00780

9. CTP:alpha-D-glucose-1-phosphate cytidylyltransferase (rxn00702_c0), EC 2.7.7.33
   CTP + Glucose-1-phosphate → PPi + CDP-glucose  (cytosol)
   Genes: LOJHAC_08625

10. UDP-D-glucuronate carboxy-lyase (UDP-D-xylose-forming) (rxn01007_c0), EC 4.1.1.35
   H+ + UDPglucuronate → CO2 + UDP-xylose  (cytosol)
   Genes: LOJHAC_02775

11. cellobiose glucohydrolase (rxn00222_c0), EC 3.2.1.21, 3.2.1.74
   H2O + CELB → 2 D-Glucose  (cytosol)
   Genes: LOJHAC_01970 or LOJHAC_05275 or LOJHAC_05280 or LOJHAC_11730 or LOJHAC_15085 or LOJHAC_19690 or LOJHAC_19885 or LOJHAC_19890 or LOJHAC_19895

Genes: LOJHAC_03790, LOJHAC_09760, LOJHAC_21330, LOJHAC_00015, LOJHAC_23140, LOJHAC_00780, LOJHAC_08625, LOJHAC_02775, LOJHAC_01970, LOJHAC_05275, LOJHAC_05280, LOJHAC_11730, LOJHAC_15085, LOJHAC_19690, LOJHAC_19885, LOJHAC_19890, LOJHAC_19895, LOJHAC_19270